One subsystem of Roseburia_intestinalis_L1_82_kbase_refined (hzauzqy/Exogenous-Nutrients), a genome-scale metabolic model of Roseburia intestinalis: 8 reactions and 14 genes.

reaction | equation | compartment | EC | gene rule | PMID
Alanine Racemase | L-alanine <-> D-alanine | cytosol | 5.1.1.1 | Roseburia_intestinalis_L1-82.fna_assembly.RAST.CDS.2090 | -
D-alanine--D-alanine ligase (EC 6.3.2.4) | 2 D-alanine + ATP -> ADP + D-Alanyl-D-alanine + proton + hydrogenphosphate | cytosol | - | Roseburia_intestinalis_L1-82.fna_assembly.RAST.CDS.3518 | -
Argininosuccinate Lyase | N(omega)-(L-Arginino)succinate <-> L-arginine + Fumarate | cytosol | 4.3.2.1 | Roseburia_intestinalis_L1-82.fna_assembly.RAST.CDS.1888 | -
Argininosuccinate Synthase | L-aspartate + ATP + L-citrulline -> AMP + N(omega)-(L-Arginino)succinate + proton + Diphosphate | cytosol | 6.3.4.5 | Roseburia_intestinalis_L1-82.fna_assembly.RAST.CDS.2964 | -
Asparagine Synthase (Glutamine-Hydrolysing) | L-aspartate + ATP + L-glutamine + Water -> AMP + L-asparagine + L-glutamate + proton + Diphosphate | cytosol | 6.3.5.4 | Roseburia_intestinalis_L1-82.fna_assembly.RAST.CDS.3394 or Roseburia_intestinalis_L1-82.fna_assembly.RAST.CDS.2947 | -
L-Asparagine Amidohydrolase / Cyanoamino Acid Metabolism / Nitrogen Metabolism Ec:3.5.1.1 Ec:3.5.1.38 | L-asparagine + Water -> L-aspartate + Ammonium | cytosol | - | Roseburia_intestinalis_L1-82.fna_assembly.RAST.CDS.1678 | -
asparagine synthetase | L-aspartate + ATP + Ammonium -> AMP + L-asparagine + proton + Diphosphate | cytosol | 6.3.1.1, 6.3.5.4 | Roseburia_intestinalis_L1-82.fna_assembly.RAST.CDS.3026 | -
Aspartate Transaminase | 2-Oxoglutarate + L-aspartate <-> L-glutamate + Oxaloacetate | cytosol | 2.6.1.1 | Roseburia_intestinalis_L1-82.fna_assembly.RAST.CDS.3853 or Roseburia_intestinalis_L1-82.fna_assembly.RAST.CDS.3356 or Roseburia_intestinalis_L1-82.fna_assembly.RAST.CDS.3561 or Roseburia_intestinalis_L1-82.fna_assembly.RAST.CDS.4129 or Roseburia_intestinalis_L1-82.fna_assembly.RAST.CDS.1264 or Roseburia_intestinalis_L1-82.fna_assembly.RAST.CDS.2972 or Roseburia_intestinalis_L1-82.fna_assembly.RAST.CDS.1264 or Roseburia_intestinalis_L1-82.fna_assembly.RAST.CDS.4129 | -

Subsystem: Alanine and aspartate metabolism